Alternate Carbon and Nitrogen source, Amines and Polyamines Metabolism in an organism or community that the file does not name
Subsystem of SRR9274601.asm1 (Gibbons-Lab/2021_microbiome_course_data), a genome-scale metabolic model of an organism or community that the file does not name. It holds 9 reactions and 2 genes.
The model file names no subsystems; reactions are grouped by the subsystem or pathway that their identifiers have in BiGG, VMH, KEGG or MetaCyc, so a group may be only a fragment of its pathway.

1. Betaine-aldehyde dehydrogenase, EC 1.2.1.8
   Betaine aldehyde + H2O + Nicotinamide adenine dinucleotide phosphate -> Glycine betaine + 2 H+ + Nicotinamide adenine dinucleotide phosphate - reduced  (cytosol)
   Rhea 30067, 30068; KEGG R02566; MetaNetX MNXR96238

2. Glycine betaine demethylase
   Glycine betaine + H2O + O2 -> N,N-Dimethylglycine + Formaldehyde + Hydrogen peroxide  (cytosol)

3. Dimethylglycine dehydrogenase
   N,N-Dimethylglycine + H2O + Nicotinamide adenine dinucleotide <-> Formaldehyde + H+ + Nicotinamide adenine dinucleotide - reduced + Sarcosine  (cytosol)

4. Sarcosine oxidase  tetrahydrofolate dependent
   O2 + Sarcosine + 5,6,7,8-Tetrahydrofolate -> Glycine + Hydrogen peroxide + 5,10-Methylenetetrahydrofolate  (cytosol)
   Genes: k141_70_24

5. CHOLINE-SULFATASE-RXN, EC 3.1.6.6
   Choline sulfate + H2O -> Choline + H+ + Sulfate  (cytosol)
   Genes: k141_169_32
   Rhea 20820, 20821; KEGG R01028; MetaNetX MNXR96704

6. Carnitine 3 dehydrogenase
   L-Carnitine + Nicotinamide adenine dinucleotide -> 3 dehydrocarnitine + H+ + Nicotinamide adenine dinucleotide - reduced  (cytosol)

7. 3 oxoacid CoA transferase  Succinyl CoA dehydrocarnitine
   3 dehydrocarnitine + Succinyl-CoA -> 3 dehydrocarnitine coenzyme A + Succinate  (cytosol)

8. Glycine betaine CoA C acetyltransferase
   Coenzyme A + 3 dehydrocarnitine coenzyme A <-> Acetyl-CoA + Glycine betaine coenzyme A  (cytosol)

9. Glycine betaine CoA thioesterase
   Glycine betaine coenzyme A + H2O -> Coenzyme A + Glycine betaine + H+  (cytosol)